3-methylbutanol biosynthesis (engineered) in an organism or community that the file does not name
Subsystem of akk_GCF_023516715.1 (Zhangjyfree/fast-mic-manuscript), a genome-scale metabolic model of an organism or community that the file does not name. It holds 9 reactions and 9 genes.

reaction | equation | compartment | EC | gene rule | PMID
rxn00735_c0: (2R,3S)-3-methylmalate:NAD+ oxidoreductase | NAD + D-erythro-3-Methylmalate => CO2 + NADH + 2-Oxobutyrate | cytosol | 1.1.1.85 | NZ_JAMGSI010000002_1_509 | -
rxn00763_c0: Glycerol:NAD+ oxidoreductase | NAD + Glycerol <=> H+ + NADH + D-Glyceraldehyde | cytosol | 1.1.1.21 | NZ_JAMGSI010000001_1_1048 or NZ_JAMGSI010000001_1_1079 or NZ_JAMGSI010000001_1_321 or NZ_JAMGSI010000002_1_384 | -
rxn00902_c0: acetyl-CoA:3-methyl-2-oxobutanoate C-acetyltransferase (thioester-hydrolysing, carboxymethyl-forming) | H2O + Acetyl-CoA + 3-Methyl-2-oxobutanoate => H+ + CoA + 2-Isopropylmalate | cytosol | 2.3.3.13 | NZ_JAMGSI010000001_1_1369 or NZ_JAMGSI010000001_1_1383 | -
rxn02789_c0: 2-Isopropylmalate hydro-lyase | 2-Isopropylmalate <=> H2O + 2-Isopropylmaleate | cytosol | 4.2.1.33 | NZ_JAMGSI010000002_1_670 and NZ_JAMGSI010000002_1_671 | -
rxn02811_c0: 3-Isopropylmalate hydro-lyase | 3-Isopropylmalate <=> H2O + 2-Isopropylmaleate | cytosol | 4.2.1.33 | NZ_JAMGSI010000002_1_670 and NZ_JAMGSI010000002_1_671 | -
rxn12193_c0: 3-isopropylmalate dehydratase | 2-Isopropylmalate <=> 3-Isopropylmalate | cytosol | 4.2.1.33 | NZ_JAMGSI010000002_1_670 and NZ_JAMGSI010000002_1_671 | -
rxn03062_c0: 3-Isopropylmalate:NAD+ oxidoreductase | NAD + 3-Isopropylmalate <=> H+ + NADH + 2-isopropyl-3-oxosuccinate | cytosol | 1.1.1.85 | NZ_JAMGSI010000002_1_509 | -
rxn01208_c0: 2-Oxo-4-methyl-3-carboxypentanoate decarboxylation | H+ + 2-isopropyl-3-oxosuccinate => CO2 + 4MOP | cytosol | 1.1.1.85 | - | -
rxn11245_c0: 3-isopropylmalate dehydrogenase | NAD + 3-Isopropylmalate => CO2 + NADH + 4MOP | cytosol | 1.1.1.85 | NZ_JAMGSI010000002_1_509 | -